Ubiquinone and other terpenoid-quinone biosynthesis in Salmonella enterica subsp salamae str 3588 07
Subsystem of AGORA2 Salmonella enterica subsp salamae str 3588 07, a genome-scale metabolic model of Salmonella enterica subsp salamae str 3588 07, version 2.01. It holds 23 reactions and 20 genes.

1. oxidoreductase (2OMMBOX), EC 1.14.13.-
   2-Octaprenyl-3-methyl-6-methoxy-1,4-benzoquinone + NADPH + O2 → H2O + NADP+ + 2-Octaprenyl-3-methyl-5-hydroxy-6-methoxy-1,4-benzoquinone  (cytosol)
   Genes: 1078775.3.3207_16.peg or 1078775.3.743_16.peg
   MetaNetX MNXR60025

2. 3-demethylubiquinone-9 3-o-methyltransferase (DMQMT2), EC 2.1.1.64
   S-Adenosyl-L-methionine + 2-Octaprenyl-3-methyl-5-hydroxy-6-methoxy-1,4-benzoquinone ⇌ S-Adenosyl-L-homocysteine + Ubiquinone-8  (cytosol)
   Genes: 1078775.3.1607_11.peg or 1078775.3.1607_11.peg or 1078775.3.3123_11.peg or 1078775.3.3123_11.peg or 1078775.3.3124_11.peg or 1078775.3.3124_11.peg or 1078775.3.3865_11.peg or 1078775.3.3865_11.peg
   MetaNetX MNXR85363

3. S-adenosylmethione:2-demthylmenaquinone methyltransferase (menaquinone 8) (AMMQT8r)
   2-Demethylmenaquinone 8 + S-Adenosyl-L-methionine ⇌ S-Adenosyl-L-homocysteine + H+ + Menaquinone 8  (cytosol)
   Genes: 1078775.3.2180.peg
   MetaNetX MNXR68360

4. S-adenosylmethione:2-demthylmenaquinole methyltransferase (menaquinone 8) (AMMQLT8), EC 2.1.1.163
   2-Demethylmenaquinol 8 + S-Adenosyl-L-methionine → S-Adenosyl-L-homocysteine + H+ + Menaquinol 8  (cytosol)
   MetaNetX MNXR710

5. Chorismate pyruvate lyase (CHRPL), EC 4.1.3.40
   chorismate → 4-hydroxybenzoate + Pyruvate  (cytosol)
   Genes: 1078775.3.1937_1.peg
   MetaNetX MNXR1161

6. Hydroxybenzoate octaprenyltransferase (HBZOPT), EC 2.5.1.39
   4-hydroxybenzoate + all-trans-Octaprenyl diphosphate → 3-Octaprenyl-4-hydroxybenzoate + Diphosphate  (cytosol)
   Genes: 1078775.3.1936_4.peg
   MetaNetX MNXR55621

7. Octaprenyl-hydroxybenzoate decarboxylase (OPHBDC), EC 4.1.1.-
   3-Octaprenyl-4-hydroxybenzoate + H+ → 2-Octaprenylphenol + CO2  (cytosol)
   Genes: 1078775.3.2172_6.peg
   MetaNetX MNXR3978

8. 2-Octaprenylphenol hydroxylase (anaerobic) (OPHHX3)
   2-Octaprenylphenol + 2 ATP + 3 H2O + NAD+ → 2-Octaprenyl-6-hydroxyphenol + 2 ADP + 3 H+ + NADH + 2 phosphate  (cytosol)
   MetaNetX MNXR3981

9. 2-octaprenyl-6-hydroxyphenol methylase (OHPHM), EC 2.1.1.222, 2.1.1.64
   2-Octaprenyl-6-hydroxyphenol + S-Adenosyl-L-methionine → 2-Octaprenyl-6-methoxyphenol + S-Adenosyl-L-homocysteine + H+  (cytosol)
   Genes: 1078775.3.1607_11.peg or 1078775.3.1607_11.peg or 1078775.3.3123_11.peg or 1078775.3.3123_11.peg or 1078775.3.3124_11.peg or 1078775.3.3124_11.peg or 1078775.3.3865_11.peg or 1078775.3.3865_11.peg
   MetaNetX MNXR3953

10. 2-octaprenyl-6-methoxyphenol hydroxylase (2OMPHH), EC 1.14.13.-
   2-Octaprenyl-6-methoxyphenol + O2 → 2-Octaprenyl-6-methoxy-1,4-benzoquinone + H2O  (cytosol)
   Genes: 1078775.3.3206.peg
   MetaNetX MNXR80794

11. 2-octaprenyl-6-methoxyphenol hydroxylase (anaerobic) (OMPHHX3), EC 1.14.13.-
   2-Octaprenyl-6-methoxyphenol + 2 ATP + 3 H2O + NAD+ → 2-Octaprenyl-6-methoxy-1,4-benzoquinol + 2 ADP + 3 H+ + NADH + 2 phosphate  (cytosol)

12. 2-Octaprenyl-6-methoxy-benzoquinol methylase (OMBZLM), EC 2.1.1.201
   2-Octaprenyl-6-methoxy-1,4-benzoquinol + S-Adenosyl-L-methionine → 2-Octaprenyl-3-methyl-6-methoxy- 1,4-benzoquinol + S-Adenosyl-L-homocysteine + H+  (cytosol)
   MetaNetX MNXR69584

13. 2-Octaprenyl-3-methyl-6-methoxy-1,4-benzoquinol hydroxylase (anaerobic) (OMMBLHX3), EC 1.14.13.-
   2-Octaprenyl-3-methyl-6-methoxy- 1,4-benzoquinol + 2 ATP + 3 H2O + NAD+ → 2-Octaprenyl-3-methyl-5-hydroxy-6-methoxy-1,4-benzoquinol + 2 ADP + 3 H+ + NADH + 2 phosphate  (cytosol)
   MetaNetX MNXR69587

14. 3-Dimethylubiquinonol 3-methyltransferase (DMQMT), EC 2.1.1.64
   2-Octaprenyl-3-methyl-5-hydroxy-6-methoxy-1,4-benzoquinol + S-Adenosyl-L-methionine → S-Adenosyl-L-homocysteine + H+ + Ubiquinol-8  (cytosol)
   MetaNetX MNXR1632

15. isochorismate synthase (ICHORS), EC 5.4.99.6
   chorismate ⇌ Isochorismate  (cytosol)
   Genes: 1078775.3.3833.peg
   MetaNetX MNXR3070

16. 2-succinyl-5-enolpyruvyl-6-hydroxy-3-cyclohexene-1-carboxylic-acid synthase (SEPHCHS), EC 2.2.1.9
   2-Oxoglutarate + H+ + Isochorismate → 2-Succinyl-5-enolpyruvyl-6-hydroxy-3-cyclohexene-1-carboxylate + CO2  (cytosol)
   Genes: 1078775.3.3834.peg
   MetaNetX MNXR57284

17. 2-succinyl-6-hydroxy-2,4-cyclohexadiene-1-carboxylate synthase (SHCHCS3), EC 4.2.99.20
   2-Succinyl-5-enolpyruvyl-6-hydroxy-3-cyclohexene-1-carboxylate → 2-Succinyl-6-hydroxy-2,4-cyclohexadiene-1-carboxylate + Pyruvate  (cytosol)
   Genes: 1078775.3.3835.peg
   MetaNetX MNXR57288

18. O-succinylbenzoate-CoA synthase (SUCBZS), EC 4.2.1.-
   2-Succinyl-6-hydroxy-2,4-cyclohexadiene-1-carboxylate → H2O + o-Succinylbenzoate  (cytosol)
   Genes: 1078775.3.3837.peg
   MetaNetX MNXR4945

19. o-succinylbenzoate-CoA ligase (SUCBZL), EC 6.2.1.26
   ATP + CoA + o-Succinylbenzoate → AMP + Diphosphate + O-Succinylbenzoyl-CoA  (cytosol)
   Genes: 1078775.3.3838.peg
   MetaNetX MNXR4944

20. 1,4-dihydroxy-2-naphthoyl-CoA synthase (DHNAS)
   H+ + O-Succinylbenzoyl-CoA → 1,4-Dihydroxy-2-naphthoyl-CoA + H2O  (cytosol)
   Genes: SASAL_RS19230

21. 1,4-dihydroxy-2-naphthoyl-CoA hydrolase (NCOAH)
   1,4-Dihydroxy-2-naphthoyl-CoA + H2O → CoA + 1,4-Dihydroxy-2-naphthoate + H+  (cytosol)
   Genes: 1078775.3.4905.peg

22. 1,4-dihydroxy-2-naphthoate octaprenyltransferase (DHNAOT)
   1,4-Dihydroxy-2-naphthoate + all-trans-Octaprenyl diphosphate → 2-Demethylmenaquinone 8 + CO2 + H+ + Diphosphate  (cytosol)
   Genes: 1078775.3.2067.peg

23. naphthoate synthase (NPHS), EC 4.1.3.36
   O-Succinylbenzoyl-CoA → CoA + 1,4-Dihydroxy-2-naphthoate  (cytosol)
   Genes: 1078775.3.3836.peg
   MetaNetX MNXR3857

Genes: 1078775.3.3207_16.peg, 1078775.3.743_16.peg, 1078775.3.3206.peg, 1078775.3.2180.peg, 1078775.3.1937_1.peg, 1078775.3.2067.peg, SASAL_RS19230, 1078775.3.1607_11.peg, 1078775.3.3123_11.peg, 1078775.3.3124_11.peg, 1078775.3.3865_11.peg, 1078775.3.1936_4.peg, 1078775.3.3833.peg, 1078775.3.4905.peg, 1078775.3.3836.peg, 1078775.3.2172_6.peg, 1078775.3.3834.peg, 1078775.3.3835.peg, 1078775.3.3838.peg, 1078775.3.3837.peg